De Novo Triacylglycerol Biosynthesis TG(20:0/i-16:0/i-21:0) (SMP0109406, PW110449)

Organism: Bos taurus
Category: Metabolic

Description
A triglyceride (TG, triacylglycerol, TAG, or triacylglyceride) is an ester derived from glycerol and three fatty acids. Triglycerides are the main constituents of body fat in humans and other animals, as well as vegetable fat. They are also present in the blood to enable the bidirectional transference of adipose fat and blood glucose from the liver, and are a major component of human skin oils (Wikipedia). De novo biosynthesis of triglycerides is also known as the phosphatidic acid pathway, and it is mainly associated with the liver and adipose tissue. All membrane-localized enzymes are coloured dark green in the image. First, dihydroxyacetone phosphate (or glycerone phosphate) from glycolysis is used by the cytosolic enzyme glycerol-3-phosphate dehydrogenase [NAD(+)] to synthesize sn-glycerol 3-phosphate. Second, the mitochondrial outer membrane enzyme glycerol-3-phosphate acyltransferase esterifies an acyl-group to the sn-1 position of sn-glycerol 3-phosphate to form 1-acyl-sn-glycerol 3-phosphate (lysophosphatidic acid or LPA). The next three steps are localized to the endoplasmic reticulum membrane. The enzyme 1-acyl-sn-glycerol-3-phosphate acyltransferase converts LPA into phosphatidic acid (1,2-diacyl-sn-glycerol 3-phosphate) by esterifying an acyl-group to the sn-2 position of the glycerol backbone. Next, magnesium-dependent phosphatidate phosphatase catalyzes the conversion of phosphatidic acid into diacylglycerol. Last, the enzyme diacylglycerol O-acyltransferase synthesizes triacylglycerol from diacylglycerol and a fatty acyl-CoA.

Reactions
1. NADH + Dihydroxyacetone phosphate + Hydrogen Ion => NAD + Glycerol 3-phosphate; catalyst: Glycerol-3-phosphate dehydrogenase [NAD(+)], cytoplasmic (GPD1)
2. Eicosanoyl-CoA + Glycerol 3-phosphate => Coenzyme A + LPA(20:0/0:0); catalyst: Dihydroxyacetone phosphate acyltransferase (GNPAT)
3. Transport: LPA(20:0/0:0) [Mitochondrial Outer Membrane] => LPA(20:0/0:0) [Endoplasmic Reticulum Membrane]
4. LPA(20:0/0:0) + Isohexadecanoyl-CoA => Coenzyme A + PA(20:0/i-16:0); catalyst: 1-acyl-sn-glycerol-3-phosphate acyltransferase alpha (AGPAT1)
5. PA(20:0/i-16:0) + Water => DG(20:0/i-16:0/0:0) + Phosphate; catalyst: Lipin 1 (LPIN1)
6. Isoheneicosanoyl-CoA + DG(20:0/i-16:0/0:0) => TG(20:0/i-16:0/i-21:0) + Coenzyme A; catalyst: Diacylglycerol O-acyltransferase 1 (DGAT1)

Linked pathways
Glycolysis via Dihydroxyacetone phosphate

Proteins
Glycerol-3-phosphate dehydrogenase [NAD(+)], cytoplasmic (GPD1, Q5EA88); Dihydroxyacetone phosphate acyltransferase (GNPAT, A4IF87); Lipin 1 (LPIN1, E1BPE8); Diacylglycerol O-acyltransferase 1 (DGAT1, Q8MK44); 1-acyl-sn-glycerol-3-phosphate acyltransferase alpha (AGPAT1, Q95JH2)

Metabolites
Coenzyme A; DG(20:0/i-16:0/0:0); Dihydroxyacetone phosphate; Eicosanoyl-CoA; Glycerol 3-phosphate; Hydrogen Ion; Isoheneicosanoyl-CoA; Isohexadecanoyl-CoA; LPA(20:0/0:0); NAD; NADH; PA(20:0/i-16:0); Phosphate; TG(20:0/i-16:0/i-21:0); Water